# Polyketide sugar unit biosynthesis - Xanthomonas sp. CPBF 426
KEGG pathway xaz00523
Organism: Xanthomonas sp. CPBF 426 (Prokaryotes > Bacteria > other Gammaproteobacteria > Xanthomonas)
Derived from the reference map by orthology, which does not show that the pathway is active here.
Only part of this genome's gene assignments is listed here.
Class: Metabolism > Metabolism of terpenoids and polyketides

[dTDP-L-Rha biosynthesis, Glc-1P => dTDP-L-Rha (module M00793, complete in this genome)]
Step 1: D-Glucose 1-phosphate => dTDP-glucose. dTTP + D-Glucose 1-phosphate <=> Diphosphate + dTDP-glucose (R02328, EC 2.7.7.24). Catalysed by glucose-1-phosphate thymidylyltransferase: rfbA (XSP_003324).
Step 2: dTDP-glucose => dTDP-4-oxo-6-deoxy-D-glucose. dTDP-glucose <=> dTDP-4-oxo-6-deoxy-D-glucose + H2O (R06513, EC 4.2.1.46). Catalysed by dTDP-glucose 4,6-dehydratase: rfbB (XSP_003325).
Step 3: dTDP-4-oxo-6-deoxy-D-glucose <=> dTDP-4-dehydro-beta-L-rhamnose (R06514, EC 5.1.3.13). Catalysed by dTDP-4-dehydrorhamnose 3,5-epimerase: rfbC (XSP_002086), rfbC (XSP_003323).
Step 4: dTDP-4-dehydro-beta-L-rhamnose => dTDP-L-rhamnose. dTDP-L-rhamnose + NADP+ <=> dTDP-4-dehydro-beta-L-rhamnose + NADPH + H+ (R02777, EC 1.1.1.133). Catalysed by dTDP-4-dehydrorhamnose reductase: rfbD (XSP_003322).

[Modules complete in this genome]
- dTDP-L-Rha biosynthesis, Glc-1P => dTDP-L-Rha (M00793)
